One subsystem of L_lactis_3A (DriesClose/Validation-PaRMMoSaHN), a genome-scale metabolic model of an organism or community that the file does not name: 4 reactions and 1 gene.

1. rxn03391, EC 2.1.1.201
   S-Adenosyl-L-methionine + 2-Hexaprenyl-6-methoxy-1,4-benzoquinone → H+ + S-Adenosyl-homocysteine + 2-Hexaprenyl-3-methyl-6-methoxy-1,4-benzoquinone  (cytosol)
   Genes: EABAIN_09005

2. rxn03397_c0, EC 2.1.1.201
   S-Adenosyl-L-methionine + 2-Octaprenyl-6-methoxy-1,4-benzoquinone → H+ + S-Adenosyl-homocysteine + 2-Octaprenyl-3-methyl-6-methoxy-1,4-benzoquinone  (cytosol)
   Genes: EABAIN_09005

3. 2-Octaprenyl-6-methoxy-benzoquinol methylase, EC 2.1.1.201
   S-Adenosyl-L-methionine + 2-Octaprenyl-6-methoxy-1,4-benzoquinol → H+ + S-Adenosyl-homocysteine + 2-Octaprenyl3-methyl-6-methoxy- 1,4-benzoquinol  (cytosol)
   Genes: EABAIN_09005

4. R08774, EC 2.1.1.201
   S-Adenosyl-L-methionine + 2-Polyprenyl-6-methoxy-1,4-benzoquinone → H+ + S-Adenosyl-homocysteine + 2-Polyprenyl-3-methyl-6-methoxy-1,4-benzoquinone  (cytosol)
   Genes: EABAIN_09005

Subsystem: ubiquinol-10 biosynthesis (prokaryotic)